# Cardiolipin Biosynthesis CL(8:0/11:0/i-14:0/a-15:0) (SMP0304745)

Organism: Mus musculus
Category: Metabolite Pathway / Metabolic

## Description
Cardiolipin (CL) is an important component of the inner mitochondrial membrane where it constitutes about 20% of the total lipid composition. It is essential for the optimal function of numerous enzymes that are involved in mitochondrial energy metabolism (Wikipedia). Cardiolipin biosynthesis occurs mainly in the mitochondria, but there also exists an alternative synthesis route for CDP-diacylglycerol that takes place in the endoplasmic reticulum. This second route may supplement this pathway. All membrane-localized enzymes are coloured dark green in the image. First, dihydroxyacetone phosphate (or glycerone phosphate) from glycolysis is used by the cytosolic enzyme glycerol-3-phosphate dehydrogenase [NAD(+)] to synthesize sn-glycerol 3-phosphate. Second, the mitochondrial outer membrane enzyme glycerol-3-phosphate acyltransferase esterifies an acyl-group to the sn-1 position of sn-glycerol 3-phosphate to form 1-acyl-sn-glycerol 3-phosphate (lysophosphatidic acid or LPA). Third, the enzyme 1-acyl-sn-glycerol-3-phosphate acyltransferase converts LPA into phosphatidic acid (PA or 1,2-diacyl-sn-glycerol 3-phosphate) by esterifying an acyl-group to the sn-2 position of the glycerol backbone. PA is then transferred to the inner mitochondrial membrane to continue cardiolipin synthesis. Fourth, magnesium-dependent phosphatidate cytidylyltransferase catalyzes the conversion of PA into CDP-diacylglycerol. Fifth, CDP-diacylglycerol--glycerol-3-phosphate 3-phosphatidyltransferase synthesizes phosphatidylglycerophosphate (PGP). Sixth, phosphatidylglycerophosphatase and protein-tyrosine phosphatase dephosphorylates PGP to form phosphatidylglycerol (PG). Last, cardiolipin synthase catalyzes the synthesis of cardiolipin by transferring a phosphatidyl group from a second CDP-diacylglycerol to PG. It requires a divalent metal cation cofactor.

## Proteins
Glycerol-3-phosphate dehydrogenase [NAD(+)], cytoplasmic (Gpd1, P13707); Glycerol-3-phosphate dehydrogenase [NAD(+)], cytoplasmic (Gpd1, Q5DTS5); 1-Acyl-sn-glycerol-3-phosphate acyltransferase epsilon (Agpat5, Q9D1E8); 1-acyl-sn-glycerol-3-phosphate acyltransferase epsilon (Agpat5, Q8CGN6); Phosphatidate cytidylyltransferase 2 (Cds2, Q99L43); Phosphatidate cytidylyltransferase 2 (Cds2, Q6NSU1); CDP-diacylglycerol--glycerol-3-phosphate 3-phosphatidyltransferase, mitochondrial (Pgs1, Q8BHF7); CDP-diacylglycerol--glycerol-3-phosphate 3-phosphatidyltransferase, mitochondrial (Pgs1, Q8R4R7); Phosphatidylglycerophosphatase and protein-tyrosine phosphatase 1 (Ptpmt1, Q66GT5); Phosphatidylglycerophosphatase and protein-tyrosine phosphatase 1 (Ptpmt1, Q9D622); Glycerol-3-phosphate acyltransferase; Cardiolipin synthase

## Genes in the diagram
Gpam, Crls1

## Metabolites
CDP-DG(i-14:0/a-15:0); Coenzyme A; Cytidine monophosphate; Cytidine triphosphate; Dihydroxyacetone phosphate; Glycerol 3-phosphate; Hydrogen Ion; LysoPA(8:0/0:0); NAD; NADH; Octanoyl-CoA; PG(16:0/16:0); Phosphate; Pyrophosphate; Undecanoyl-CoA; Water

## Reactions among these elements
1. Dihydroxyacetone phosphate + NADH => Glycerol 3-phosphate + NAD; enzyme: Glycerol-3-phosphate dehydrogenase [NAD(+)], cytoplasmic (Gpd1)
2. Octanoyl-CoA + Glycerol 3-phosphate => Coenzyme A + LysoPA(8:0/0:0); enzyme: Glycerol-3-phosphate acyltransferase (Gpam)

## References
PMID 3027100, PMID 3755721, PMID 3015943, PMID 1721057, PMID 16682971, PMID 16141072